Citric acid cycle in Bacillus cereus HuB2 9
Subsystem of AGORA2 Bacillus cereus HuB2 9, a genome-scale metabolic model of Bacillus cereus HuB2 9, version 2.01. It holds 25 reactions and 30 genes.

reaction | equation | compartment | EC | gene rule | PMID
ACONTa: aconitase (half-reaction A, Citrate hydro-lyase) | Citrate ⇌ cis-Aconitate + H2O | cytosol | 4.2.1.3 | IGI_RS09750 and (WP_000238588.1 or IGI_RS09750) | -
ACONTb: aconitase (half-reaction B, Isocitrate hydro-lyase) | cis-Aconitate + H2O ⇌ Isocitrate | cytosol | 4.2.1.3 | IGI_RS09750 and (WP_000238588.1 or IGI_RS09750) | -
ICDHxi: isocitrate dehydrogenase NAD irreversible | Isocitrate + NAD+ → 2-Oxoglutarate + CO2 + NADH | cytosol | - | - | -
OOR2r: 2-oxoglutarate synthase (rev) | CO2 + Reduced ferredoxin + Succinyl-CoA ⇌ 2-Oxoglutarate + CoA + Oxidized ferredoxin + H+ | cytosol | 1.2.7.3 | 1053209.3.1756_14.peg or 1053209.3.1757_15.peg | -
r0163c: 2-oxoglutarate dehydrogenase | 2-Oxoglutarate + H+ + Thiamine diphosphate → 3-Carboxy-1-hydroxypropyl-ThPP + CO2 | cytosol | 1.2.4.2 | 1053209.3.4249_11.peg or 1053209.3.4250_12.peg | -
3CARLPDH: 3-Carboxy-1-hydroxypropyl-ThPP:lipoamide | 3-Carboxy-1-hydroxypropyl-ThPP + lipoamide ⇌ S-Succinyldihydrolipoamide + Thiamine diphosphate | cytosol | 1.2.4.2 | 1053209.3.4249_11.peg or 1053209.3.4250_12.peg | -
ICDHy: Isocitrate Dehydrogenase (NADP) | Isocitrate + NADP+ → 2-Oxoglutarate + CO2 + NADPH | cytosol | 1.1.1.42 | 1053209.3.929_7.peg | -
ICL: Isocitrate lyase | Isocitrate → glyoxylate + Succinate | cytosol | 4.1.3.1 | 1053209.3.4385_41.peg | -
SUCD1i: succinate dehydrogenase | FAD + Succinate → FADH2 + Fumarate | cytosol | - | (IGI_RS05090 or WP_001053553.1) and IGI_RS05100 and (IGI_RS05095 or WP_000676745.1) | -
FRD7: fumarate reductase | Fumarate + Ubiquinol-8 → Ubiquinone-8 + Succinate | cytosol | 1.3.99.1 | - | -
SUCDi: succinate dehydrogenase (irreversible) | Ubiquinone-8 + Succinate → Fumarate + Ubiquinol-8 | cytosol | 1.3.5.2 | 1053209.3.1007_32.peg or 1053209.3.1008_27.peg or 1053209.3.1009_28.peg | -
FUM: Fumarase | Fumarate + H2O ⇌ L-malate | cytosol | 4.2.1.2 | 1053209.3.3790_36.peg or 1053209.3.4976_34.peg | -
MALFADOi: (S)-Malate:FAD oxidoreductase, irreversible | FAD + L-malate → FADH2 + Oxaloacetate | cytosol | - | IGI_RS12655 or WP_000069153.1 | -
MDH: Malate Dehydrogenase | L-malate + NAD+ ⇌ H+ + NADH + Oxaloacetate | cytosol | 1.1.1.299, 1.1.1.37 | 1053209.3.930_38.peg | -
OAACLi: ITP oxaloacetate carboxy lyase adding ITP phosphoenolpyruvate forming, irreversible | ITP(3-) + Oxaloacetate → CO2 + IDP(3-) + Phosphoenolpyruvate | cytosol | - | IGI_RS08330 or WP_000911718.1 | -
OAASr: Oxaloacetate synthase, reversible | Citrate + CoA + H+ ⇌ Acetyl-CoA + H2O + Oxaloacetate | cytosol | 2.3.3.1, 2.3.3.3, 4.1.3.7 | 1053209.3.928.peg | -
PPCK: phosphoenolpyruvate carboxykinase | ATP + Oxaloacetate → ADP + CO2 + Phosphoenolpyruvate | cytosol | 4.1.1.49 | IGI_RS03830 | -
MDH2: Malate dehydrogenase (ubiquinone 8 as acceptor) | L-malate + Ubiquinone-8 → Oxaloacetate + Ubiquinol-8 | cytosol | 1.1.5.4 | 1053209.3.2545_40.peg | -
MDH3: Malate dehydrogenase (menaquinone 8 as acceptor) | L-malate + Menaquinone 8 → Menaquinol 8 + Oxaloacetate | cytosol | 1.1.5.4 | 1053209.3.2545_40.peg | -
ME1: malic enzyme (NAD) | L-malate + NAD+ → CO2 + NADH + Pyruvate | cytosol | 1.1.1.38 | IGI_RS18590 or WP_002093791.1 | -
SUCDimq: succinate dehydrogenase (irreversible) (menaquinone8) | Menaquinone 8 + Succinate → Fumarate + Menaquinol 8 | cytosol | - | 1053209.3.1007_32.peg or 1053209.3.1008_27.peg or 1053209.3.1009_28.peg | -
SUCOAS: succinyl-CoA synthetase (ADP-forming) | ATP + CoA + Succinate ⇌ ADP + phosphate + Succinyl-CoA | cytosol | 6.2.1.5 | 1053209.3.1694_21.peg or 1053209.3.1695_20.peg | -
r0556ci: succinyl-CoA:enzyme N6-(dihydrolipoyl)lysine S-succinyltransferase, irreversible | dihydrolipoamide + Succinyl-CoA → S-Succinyldihydrolipoamide + CoA | cytosol | - | 1053209.3.4249_11.peg or 1053209.3.4250_12.peg | -
CITL: Citrate Lyase | Citrate → Acetate + Oxaloacetate | cytosol | 4.1.3.6 | - | -
SUCD4: succinate dehyrdogenase | FADH2 + Ubiquinone-8 ⇌ FAD + Ubiquinol-8 | cytosol | 1.3.99.1 | (IGI_RS05100 and (WP_000676745.1 or IGI_RS05095)) or (IGI_RS05090 or WP_001053553.1) | -

Genes: 1053209.3.4249_11.peg, 1053209.3.4250_12.peg, IGI_RS09750, WP_000238588.1, 1053209.3.3790_36.peg, 1053209.3.4976_34.peg, 1053209.3.929_7.peg, 1053209.3.4385_41.peg, IGI_RS12655, WP_000069153.1, 1053209.3.930_38.peg, 1053209.3.2545_40.peg, IGI_RS18590, WP_002093791.1, IGI_RS08330, WP_000911718.1, 1053209.3.928.peg, 1053209.3.1756_14.peg, 1053209.3.1757_15.peg, IGI_RS03830, IGI_RS05090, WP_001053553.1, IGI_RS05100, IGI_RS05095, WP_000676745.1, 1053209.3.1007_32.peg, 1053209.3.1008_27.peg, 1053209.3.1009_28.peg, 1053209.3.1694_21.peg, 1053209.3.1695_20.peg